AGORA 1.03 Bifidobacterium gallicum DSM 20093: Transport, extracellular
Organism: Bifidobacterium gallicum DSM 20093
115 reactions and 56 genes.

1. Acetaldehyde Reversible Transport
   acetaldehyde [extracellular space] ⇌ acetaldehyde [cytosol]

2. Acetate Reversible Transport via Proton Symport
   acetate [extracellular space] + H+ [extracellular space] ⇌ acetate [cytosol] + H+ [cytosol]

3. adenine transport in via proton symport, reversible
   Adenine [extracellular space] + H+ [extracellular space] ⇌ Adenine [cytosol] + H+ [cytosol]

4. L-alanyl-L-aspartate transport via ABC system
   L-alanyl-L-aspartate [extracellular space] + ATP [cytosol] + H2O [cytosol] → ADP [cytosol] + L-alanyl-L-aspartate [cytosol] + H+ [cytosol] + phosphate [cytosol]
   Genes: 561180.4.peg.496

5. L-alanyl-L-glutamine transport via ABC system
   L-alanyl-L-glutamine [extracellular space] + ATP [cytosol] + H2O [cytosol] → ADP [cytosol] + L-alanyl-L-glutamine [cytosol] + H+ [cytosol] + phosphate [cytosol]
   Genes: 561180.4.peg.496

6. L-alanyl-L-glutamate transport via ABC system
   L-alanyl-L-glutamate [extracellular space] + ATP [cytosol] + H2O [cytosol] → ADP [cytosol] + L-alanyl-L-glutamate [cytosol] + H+ [cytosol] + phosphate [cytosol]
   Genes: 561180.4.peg.496

7. L-alanylglycine transport via ABC system
   L-alanylglycine [extracellular space] + ATP [cytosol] + H2O [cytosol] → ADP [cytosol] + L-alanylglycine [cytosol] + H+ [cytosol] + phosphate [cytosol]
   Genes: 561180.4.peg.496

8. L-alanyl-L-histidine transport via ABC system
   L-alanyl-L-histidine [extracellular space] + ATP [cytosol] + H2O [cytosol] → ADP [cytosol] + L-alanyl-L-histidine [cytosol] + H+ [cytosol] + phosphate [cytosol]
   Genes: 561180.4.peg.496

9. L-alanyl-L-leucine transport via ABC system
   L-alanyl-L-leucine [extracellular space] + ATP [cytosol] + H2O [cytosol] → ADP [cytosol] + L-alanyl-L-leucine [cytosol] + H+ [cytosol] + phosphate [cytosol]
   Genes: 561180.4.peg.496

10. L-alanyl-L-threonine transport via ABC system
   L-alanyl-L-threonine [extracellular space] + ATP [cytosol] + H2O [cytosol] → ADP [cytosol] + L-alanyl-L-threonine [cytosol] + H+ [cytosol] + phosphate [cytosol]
   Genes: 561180.4.peg.496

11. L-Alanine Reversible Transport via Proton Symport
   L-alanine [extracellular space] + H+ [extracellular space] ⇌ L-alanine [cytosol] + H+ [cytosol]

12. arbutin transport via PEP:Pyr PTS
   Arbutin [extracellular space] + Phosphoenolpyruvate [cytosol] → Arbutin 6-phosphate [cytosol] + pyruvate [cytosol]
   Genes: 561180.4.peg.1034 and 561180.4.peg.1212 and 561180.4.peg.1214

13. L-arabinose transport via ABC system, EC 3.6.3.17
   L-arabinose [extracellular space] + ATP [cytosol] + H2O [cytosol] → ADP [cytosol] + L-arabinose [cytosol] + H+ [cytosol] + phosphate [cytosol]
   Genes: 561180.4.peg.1533 or 561180.4.peg.959

14. L-asparagine reversible transport via proton symport
   L-asparagine [extracellular space] + H+ [extracellular space] ⇌ L-asparagine [cytosol] + H+ [cytosol]

15. L-aspartate reversible transport via proton symport
   L-aspartate(1-) [extracellular space] + H+ [extracellular space] ⇌ L-aspartate(1-) [cytosol] + H+ [cytosol]

16. Biotin transport via ABC system
   ATP [cytosol] + Biotin [extracellular space] + H2O [cytosol] → ADP [cytosol] + Biotin [cytosol] + H+ [cytosol] + phosphate [cytosol]
   Genes: 561180.4.peg.1145

17. butanesulfonate transport via ABC system
   ATP [cytosol] + butanesulfonate [extracellular space] + H2O [cytosol] → ADP [cytosol] + butanesulfonate [cytosol] + H+ [cytosol] + phosphate [cytosol]
   Genes: 561180.4.peg.80 and 561180.4.peg.81 and 561180.4.peg.82

18. calcium transport via ABC system, EC 3.6.3, 3.6.3.8
   ATP [cytosol] + calcium(2+) [extracellular space] + H2O [cytosol] → ADP [cytosol] + calcium(2+) [cytosol] + H+ [cytosol] + phosphate [cytosol]

19. cadmium transport out via ABC system, EC 3.6.3.3, 3.6.3.46
   ATP [cytosol] + Cadmium [cytosol] + H2O [cytosol] → ADP [cytosol] + Cadmium [extracellular space] + H+ [cytosol] + phosphate [cytosol]
   Genes: 561180.4.peg.1515 or 561180.4.peg.62

20. cadmium transport out via antiport, reversible
   Cadmium [cytosol] + H+ [extracellular space] + potassium [extracellular space] ⇌ Cadmium [extracellular space] + H+ [cytosol] + potassium [cytosol]
   Genes: 561180.4.peg.306

21. potassium proton antiporter
   H+ [extracellular space] + potassium [cytosol] ⇌ H+ [cytosol] + potassium [extracellular space]
   Genes: 561180.4.peg.647 and 561180.4.peg.648

22. Zinc transport out via antiport
   H+ [extracellular space] + potassium [extracellular space] + Zinc [cytosol] ⇌ H+ [cytosol] + potassium [cytosol] + Zinc [extracellular space]
   Genes: 561180.4.peg.306

23. zinc transport via ABC system, EC 3.6.3.5
   ATP [cytosol] + H2O [cytosol] + Zinc [extracellular space] → ADP [cytosol] + H+ [cytosol] + phosphate [cytosol] + Zinc [cytosol]
   Genes: (561180.4.peg.1110 and 561180.4.peg.1480 and 561180.4.peg.1481) or (561180.4.peg.1480 and 561180.4.peg.1481 and 561180.4.peg.1482)

24. L-cysteinylglycine transport via ABC system
   ATP [cytosol] + L-cysteinylglycine [extracellular space] + H2O [cytosol] → ADP [cytosol] + L-cysteinylglycine [cytosol] + H+ [cytosol] + phosphate [cytosol]
   Genes: 561180.4.peg.496

25. CO2 Transporter via Diffusion
   CO2 [extracellular space] ⇌ CO2 [cytosol]

26. cobalt transport in/out via permease (no H+)
   Co2+ [cytosol] ⇌ Co2+ [extracellular space]
   Genes: 561180.4.peg.629

27. cytosine transport inout via proton symporter
   cytosine [extracellular space] + H+ [extracellular space] ⇌ cytosine [cytosol] + H+ [cytosol]

28. L-cysteine reversible transport via proton symport
   L-cysteine [extracellular space] + H+ [extracellular space] ⇌ L-cysteine [cytosol] + H+ [cytosol]

29. Dextrin uptake via ABC transporter
   ATP [cytosol] + Dextrin [extracellular space] + H2O [cytosol] → ADP [cytosol] + Dextrin [cytosol] + H+ [cytosol] + phosphate [cytosol]

30. Dephospho-CoA transporter, irreversible
   Dephospho-CoA [extracellular space] + 2 H+ [extracellular space] → Dephospho-CoA [cytosol] + 2 H+ [cytosol]

31. ethanesulfonate transport via ABC system
   ATP [cytosol] + ethanesulfonate [extracellular space] + H2O [cytosol] → ADP [cytosol] + ethanesulfonate [cytosol] + H+ [cytosol] + phosphate [cytosol]
   Genes: 561180.4.peg.80 and 561180.4.peg.81 and 561180.4.peg.82

32. Ethanol Reversible Transport
   ethanol [extracellular space] ⇌ ethanol [cytosol]

33. iron (II) transport via ABC system
   ATP [cytosol] + Fe2+ [extracellular space] + H2O [cytosol] → ADP [cytosol] + Fe2+ [cytosol] + H+ [cytosol] + phosphate [cytosol]
   Genes: 561180.4.peg.70

34. iron (III) transport via ABC system, EC 3.6.3.30
   ATP [cytosol] + Fe3+ [extracellular space] + H2O [cytosol] → ADP [cytosol] + Fe3+ [cytosol] + H+ [cytosol] + phosphate [cytosol]

35. formate transport in via proton symport
   Formate [extracellular space] + H+ [extracellular space] ⇌ Formate [cytosol] + H+ [cytosol]

36. D-fructose transport in via proton symport reversible
   D-Fructose [extracellular space] + H+ [extracellular space] ⇌ D-Fructose [cytosol] + H+ [cytosol]

37. D-galactose transport via ABC system, EC 3.6.3.17
   ATP [cytosol] + D-Galactose [extracellular space] + H2O [cytosol] → ADP [cytosol] + D-Galactose [cytosol] + H+ [cytosol] + phosphate [cytosol]

38. glucosamine transport (proton symport)
   D-Glucosamine [extracellular space] + H+ [extracellular space] ⇌ D-Glucosamine [cytosol] + H+ [cytosol]

39. D-glucose transport via ABC system, EC 3.6.3.17
   ATP [cytosol] + D-glucose [extracellular space] + H2O [cytosol] → ADP [cytosol] + D-glucose [cytosol] + H+ [cytosol] + phosphate [cytosol]
   Genes: 561180.4.peg.1533 or 561180.4.peg.959

40. L-glutamine reversible transport via proton symport
   L-glutamine [extracellular space] + H+ [extracellular space] ⇌ L-glutamine [cytosol] + H+ [cytosol]

41. L-glutamate transport via proton symport, reversible
   L-glutamate(1-) [extracellular space] + H+ [extracellular space] ⇌ L-glutamate(1-) [cytosol] + H+ [cytosol]

42. Glycyl-L-asparagine transport via ABC system
   ATP [cytosol] + Glycyl-L-asparagine [extracellular space] + H2O [cytosol] → ADP [cytosol] + Glycyl-L-asparagine [cytosol] + H+ [cytosol] + phosphate [cytosol]
   Genes: 561180.4.peg.496

43. Glycyl-L-aspartate transport via ABC system
   ATP [cytosol] + Glycyl-L-aspartate [extracellular space] + H2O [cytosol] → ADP [cytosol] + Glycyl-L-aspartate [cytosol] + H+ [cytosol] + phosphate [cytosol]
   Genes: 561180.4.peg.496

44. Gly-Cys ABC transporter
   ATP [cytosol] + Gly-Cys [extracellular space] + H2O [cytosol] → ADP [cytosol] + Gly-Cys [cytosol] + H+ [cytosol] + phosphate [cytosol]
   Genes: 561180.4.peg.496

45. Glycerol Transport via Channel
   Glycerol [cytosol] ⇌ Glycerol [extracellular space]
   Genes: 561180.4.peg.1404

46. Glycyl-L-glutamine transport via ABC system
   ATP [cytosol] + Glycyl-L-glutamine [extracellular space] + H2O [cytosol] → ADP [cytosol] + Glycyl-L-glutamine [cytosol] + H+ [cytosol] + phosphate [cytosol]
   Genes: 561180.4.peg.496

47. Glycyl-L-glutamate transport via ABC system
   ATP [cytosol] + Glycyl-L-glutamate [extracellular space] + H2O [cytosol] → ADP [cytosol] + Glycyl-L-glutamate [cytosol] + H+ [cytosol] + phosphate [cytosol]
   Genes: 561180.4.peg.496

48. Transport of Glycylleucine by the Apical Pept1 Amino Acid Transporters
   Glycylleucine [extracellular space] + H+ [extracellular space] → Glycylleucine [cytosol] + H+ [cytosol]
   Genes: 561180.4.peg.496

49. Glycyl-L-methionine transport via ABC system
   ATP [cytosol] + Glycyl-L-methionine [extracellular space] + H2O [cytosol] → ADP [cytosol] + Glycyl-L-methionine [cytosol] + H+ [cytosol] + phosphate [cytosol]
   Genes: 561180.4.peg.496

50. Glycyl-L-phenylalanine transport via ABC system
   ATP [cytosol] + Glycylphenylalanine [extracellular space] + H2O [cytosol] → ADP [cytosol] + Glycylphenylalanine [cytosol] + H+ [cytosol] + phosphate [cytosol]
   Genes: 561180.4.peg.496

51. Glycyl-L-proline transport via ABC system
   ATP [cytosol] + Glycylproline [extracellular space] + H2O [cytosol] → ADP [cytosol] + Glycylproline [cytosol] + H+ [cytosol] + phosphate [cytosol]
   Genes: 561180.4.peg.496

52. Glycyl-L-tyrosine transport via ABC system
   ATP [cytosol] + Glycyl-L-tyrosine [extracellular space] + H2O [cytosol] → ADP [cytosol] + Glycyl-L-tyrosine [cytosol] + H+ [cytosol] + phosphate [cytosol]
   Genes: 561180.4.peg.496

53. Glycine Reversible Transport via Proton Symport
   Glycine [extracellular space] + H+ [extracellular space] ⇌ Glycine [cytosol] + H+ [cytosol]

54. H2O Transport via Diffusion
   H2O [extracellular space] ⇌ H2O [cytosol]

55. hexanesulfonate transport via ABC system
   ATP [cytosol] + H2O [cytosol] + hexanesulfonate [extracellular space] → ADP [cytosol] + H+ [cytosol] + hexanesulfonate [cytosol] + phosphate [cytosol]
   Genes: 561180.4.peg.80 and 561180.4.peg.81 and 561180.4.peg.82

56. Mercury (Hg+2) ABC transporter
   ATP [cytosol] + H2O [cytosol] + Hg2+ [cytosol] → ADP [cytosol] + H+ [cytosol] + Hg2+ [extracellular space] + phosphate [cytosol]
   Genes: 561180.4.peg.1515 or 561180.4.peg.62

57. L-histidine reversible transport via proton symport
   H+ [extracellular space] + L-histidine [extracellular space] ⇌ H+ [cytosol] + L-histidine [cytosol]

58. Hypoxanthine Transport
   Hypoxanthine [extracellular space] ⇌ Hypoxanthine [cytosol]
   Genes: 561180.4.peg.1111

59. L-isoleucine transport via ABC system
   ATP [cytosol] + H2O [cytosol] + L-isoleucine [extracellular space] → ADP [cytosol] + H+ [cytosol] + L-isoleucine [cytosol] + phosphate [cytosol]
   Genes: (561180.4.peg.1274 and 561180.4.peg.1275 and 561180.4.peg.1276 and 561180.4.peg.1277 and 561180.4.peg.1278) or 561180.4.peg.1502

60. L-isoleucine reversible transport via proton symport
   H+ [extracellular space] + L-isoleucine [extracellular space] ⇌ H+ [cytosol] + L-isoleucine [cytosol]
   Genes: 561180.4.peg.64

61. isethionate transport via ABC system
   ATP [cytosol] + H2O [cytosol] + Isethionic acid [extracellular space] → ADP [cytosol] + H+ [cytosol] + Isethionic acid [cytosol] + phosphate [cytosol]
   Genes: 561180.4.peg.80 and 561180.4.peg.81 and 561180.4.peg.82

62. L-cysteate transport via ABC system
   L-cysteate(1-) [extracellular space] + ATP [cytosol] + H2O [cytosol] → L-cysteate(1-) [cytosol] + ADP [cytosol] + H+ [cytosol] + phosphate [cytosol]
   Genes: 561180.4.peg.80 and 561180.4.peg.81 and 561180.4.peg.82

63. L-leucine transport via ABC system
   ATP [cytosol] + H2O [cytosol] + L-leucine [extracellular space] → ADP [cytosol] + H+ [cytosol] + L-leucine [cytosol] + phosphate [cytosol]
   Genes: (561180.4.peg.1274 and 561180.4.peg.1275 and 561180.4.peg.1276 and 561180.4.peg.1277 and 561180.4.peg.1278) or 561180.4.peg.1502

64. L-leucine reversible transport via proton symport
   H+ [extracellular space] + L-leucine [extracellular space] ⇌ H+ [cytosol] + L-leucine [cytosol]
   Genes: 561180.4.peg.64

65. L-lysine reversible transport via proton symport
   H+ [extracellular space] + L-lysinium(1+) [extracellular space] ⇌ H+ [cytosol] + L-lysinium(1+) [cytosol]

66. L-Lactate Reversible Transport via Proton Symport
   H+ [extracellular space] + (S)-lactate [extracellular space] ⇌ H+ [cytosol] + (S)-lactate [cytosol]

67. maltohexaose transport via ABC system
   ATP [cytosol] + H2O [cytosol] + Maltohexaose [extracellular space] → ADP [cytosol] + H+ [cytosol] + Maltohexaose [cytosol] + phosphate [cytosol]
   Genes: 561180.4.peg.1376 or (561180.4.peg.1541 and 561180.4.peg.1542 and 561180.4.peg.1543) or (561180.4.peg.958 and 561180.4.peg.961)

68. Maltotriose transport via ABC system, EC 3.6.3
   ATP [cytosol] + H2O [cytosol] + maltotriose [extracellular space] → ADP [cytosol] + H+ [cytosol] + maltotriose [cytosol] + phosphate [cytosol]
   Genes: (561180.4.peg.1376 and 561180.4.peg.1541 and 561180.4.peg.1542 and 561180.4.peg.1543) or (561180.4.peg.1376 and 561180.4.peg.1542 and 561180.4.peg.958 and 561180.4.peg.961)

69. maltose transport via ABC system, EC 3.6.3.19
   ATP [cytosol] + H2O [cytosol] + Maltose [extracellular space] → ADP [cytosol] + H+ [cytosol] + Maltose [cytosol] + phosphate [cytosol]
   Genes: 561180.4.peg.1376 or 561180.4.peg.1533 or (561180.4.peg.1541 and 561180.4.peg.1542 and 561180.4.peg.1543) or (561180.4.peg.1542 and 561180.4.peg.958 and 561180.4.peg.959 and 561180.4.peg.961)

70. mannotriose transport via ABC transporter
   ATP [cytosol] + H2O [cytosol] + mannotriose (beta-1,4) [extracellular space] → ADP [cytosol] + H+ [cytosol] + mannotriose (beta-1,4) [cytosol] + phosphate [cytosol]

71. L-methionyl-L-alanine transport via ABC system
   ATP [cytosol] + H2O [cytosol] + L-methionyl-L-alanine [extracellular space] → ADP [cytosol] + H+ [cytosol] + L-methionyl-L-alanine [cytosol] + phosphate [cytosol]
   Genes: 561180.4.peg.496

72. D-methionine transport via ABC system
   ATP [cytosol] + H2O [cytosol] + D-Methionine [extracellular space] → ADP [cytosol] + H+ [cytosol] + D-Methionine [cytosol] + phosphate [cytosol]
   Genes: (561180.4.peg.21 and 561180.4.peg.23) or 561180.4.peg.273 or (561180.4.peg.278 and 561180.4.peg.280)

73. L-methionine S-oxide transport via ABC system
   ATP [cytosol] + H2O [cytosol] + L-Methionine Sulfoxide [extracellular space] → ADP [cytosol] + H+ [cytosol] + L-Methionine Sulfoxide [cytosol] + phosphate [cytosol]
   Genes: (561180.4.peg.21 and 561180.4.peg.23) or 561180.4.peg.273 or (561180.4.peg.278 and 561180.4.peg.280)

74. L-methionine-S-oxide reductase, reversible
   L-Methionine Sulfoxide + Reduced thioredoxin ⇌ H2O + L-methionine + Oxidized thioredoxin  (cytosol)
   Genes: 561180.4.peg.111

75. L-methionine R-oxide transport via ABC system
   ATP [cytosol] + H2O [cytosol] + L-methionine-R-sulfoxide [extracellular space] → ADP [cytosol] + H+ [cytosol] + L-methionine-R-sulfoxide [cytosol] + phosphate [cytosol]
   Genes: (561180.4.peg.21 and 561180.4.peg.23) or 561180.4.peg.273 or (561180.4.peg.278 and 561180.4.peg.280)

76. L-methionine transport via ABC system
   ATP [cytosol] + H2O [cytosol] + L-methionine [extracellular space] → ADP [cytosol] + H+ [cytosol] + L-methionine [cytosol] + phosphate [cytosol]
   Genes: (561180.4.peg.21 and 561180.4.peg.23) or 561180.4.peg.273 or (561180.4.peg.278 and 561180.4.peg.280)

77. manganese transport via ABC system, EC 3.6.3.35
   ATP [cytosol] + H2O [cytosol] + Mn2+ [extracellular space] → ADP [cytosol] + H+ [cytosol] + Mn2+ [cytosol] + phosphate [cytosol]

78. MOPS transport via ABC system
   ATP [cytosol] + H2O [cytosol] + 3-(n-Morpholino)Propanesulfonic Acid [extracellular space] → ADP [cytosol] + H+ [cytosol] + 3-(n-Morpholino)Propanesulfonic Acid [cytosol] + phosphate [cytosol]
   Genes: 561180.4.peg.80 and 561180.4.peg.81 and 561180.4.peg.82

79. methanesulfonate transport via ABC system (periplasm)
   ATP [cytosol] + H2O [cytosol] + methanesulfonate [extracellular space] → ADP [cytosol] + H+ [cytosol] + methanesulfonate [cytosol] + phosphate [cytosol]
   Genes: 561180.4.peg.80 and 561180.4.peg.81 and 561180.4.peg.82

80. Nicotinic acid transport by proton symport reversible
   H+ [cytosol] + Nicotinate [cytosol] ⇌ H+ [extracellular space] + Nicotinate [extracellular space]

81. Sodium Proton Antiporter (H:Na Is 1:1)
   H+ [extracellular space] + Sodium [cytosol] ⇌ H+ [cytosol] + Sodium [extracellular space]
   Genes: 561180.4.peg.1384 or 561180.4.peg.1384 or 561180.4.peg.36

82. Transport of Ammonium ion
   Ammonium [extracellular space] ⇌ Ammonium [cytosol]
   Genes: 561180.4.peg.1254

83. NMN transport via NMN glycohydrolase, EC 3.2.2.14
   H2O [cytosol] + NMN [extracellular space] → H+ [cytosol] + Nicotinamide [cytosol] + alpha-D-Ribose 5-phosphate [cytosol]

84. O2 Transport (Diffusion)
   O2 [extracellular space] ⇌ O2 [cytosol]

85. Lead (Pb+2) ABC transporter
   ATP [cytosol] + H2O [cytosol] + Lead [cytosol] → ADP [cytosol] + H+ [cytosol] + Lead [extracellular space] + phosphate [cytosol]
   Genes: 561180.4.peg.1515 or 561180.4.peg.62

86. L-phenylalanine reversible transport via proton symport
   H+ [extracellular space] + L-phenylalanine [extracellular space] ⇌ H+ [cytosol] + L-phenylalanine [cytosol]
   Genes: 561180.4.peg.1267

87. phosphate transport via ABC system, EC 3.6.3.27
   ATP [cytosol] + H2O [cytosol] + phosphate [extracellular space] → ADP [cytosol] + H+ [cytosol] + 2 phosphate [cytosol]
   Genes: 561180.4.peg.1113 and 561180.4.peg.1114 and 561180.4.peg.1115 and 561180.4.peg.1116

88. Pantothenate transport via ECF transporter
   ATP [cytosol] + H2O [cytosol] + (R)-Pantothenate [extracellular space] → ADP [cytosol] + H+ [cytosol] + phosphate [cytosol] + (R)-Pantothenate [cytosol]

89. L-Proline Reversible Transport via Proton Symport
   H+ [extracellular space] + L-proline [extracellular space] ⇌ H+ [cytosol] + L-proline [cytosol]

90. Transport of Pyridoxamine via Diffusion
   Pyridoxamine [extracellular space] ⇌ Pyridoxamine [cytosol]
   Genes: 561180.4.peg.44

91. Transport of Pyridoxine via Diffusion
   Pyridoxine [extracellular space] ⇌ Pyridoxine [cytosol]
   Genes: 561180.4.peg.44

92. Transport of Pyridoxal
   Pyridoxal [extracellular space] ⇌ Pyridoxal [cytosol]
   Genes: 561180.4.peg.44

93. riboflavin transport in via proton symport reversible
   H+ [extracellular space] + Riboflavin [extracellular space] ⇌ H+ [cytosol] + Riboflavin [cytosol]
   Genes: 561180.4.peg.698

94. D-ribose transport via ABC system, EC 3.6.3.17
   ATP [cytosol] + H2O [cytosol] + D-ribose [extracellular space] → ADP [cytosol] + H+ [cytosol] + phosphate [cytosol] + D-ribose [cytosol]

95. salicin transport via PEP:Pyr PTS
   Phosphoenolpyruvate [cytosol] + Salicin [extracellular space] → pyruvate [cytosol] + Salicin 6-phosphate [cytosol]
   Genes: 561180.4.peg.1034 and 561180.4.peg.1212 and 561180.4.peg.1214

96. sulfate transport in via proton symport
   H+ [extracellular space] + sulfate [extracellular space] ⇌ H+ [cytosol] + sulfate [cytosol]

97. stachyose transport via ABC system (import)
   ATP [cytosol] + H2O [cytosol] + Stachyose [extracellular space] → ADP [cytosol] + H+ [cytosol] + phosphate [cytosol] + Stachyose [cytosol]

98. succinate transport via proton symport
   H+ [extracellular space] + Succinate [extracellular space] ⇌ H+ [cytosol] + Succinate [cytosol]

99. sucrose transport in via proton symport
   H+ [extracellular space] + Sucrose [extracellular space] → H+ [cytosol] + Sucrose [cytosol]

100. sulfoacetate transport via ABC system
   ATP [cytosol] + H2O [cytosol] + sulfoacetate [extracellular space] → ADP [cytosol] + H+ [cytosol] + phosphate [cytosol] + sulfoacetate [cytosol]
   Genes: 561180.4.peg.80 and 561180.4.peg.81 and 561180.4.peg.82

101. taurine transport via ABC system, EC 3.6.3.36
   ATP [cytosol] + H2O [cytosol] + Taurine [extracellular space] → ADP [cytosol] + H+ [cytosol] + phosphate [cytosol] + Taurine [cytosol]
   Genes: 561180.4.peg.80 and 561180.4.peg.81 and 561180.4.peg.82

102. thiamine transport via ABC system
   ATP [cytosol] + H2O [cytosol] + Thiamin [extracellular space] → ADP [cytosol] + H+ [cytosol] + phosphate [cytosol] + Thiamin [cytosol]
   Genes: 561180.4.peg.669

103. L-threonine reversible transport via proton symport
   H+ [extracellular space] + L-threonine [extracellular space] ⇌ H+ [cytosol] + L-threonine [cytosol]

104. L-tryptophan reversible transport via proton symport
   H+ [extracellular space] + L-tryptophan [extracellular space] ⇌ H+ [cytosol] + L-tryptophan [cytosol]
   Genes: 561180.4.peg.1267

105. L-tyrosine reversible transport via proton symport
   H+ [extracellular space] + L-tyrosine [extracellular space] ⇌ H+ [cytosol] + L-tyrosine [cytosol]
   Genes: 561180.4.peg.1267

106. Urea Transport via Facilitate Diffusion
   Urea [extracellular space] ⇌ Urea [cytosol]

107. L-valine transport via ABC system
   ATP [cytosol] + H2O [cytosol] + L-valine [extracellular space] → ADP [cytosol] + H+ [cytosol] + phosphate [cytosol] + L-valine [cytosol]
   Genes: (561180.4.peg.1274 and 561180.4.peg.1275 and 561180.4.peg.1276 and 561180.4.peg.1277 and 561180.4.peg.1278) or 561180.4.peg.1502

108. L-valine reversible transport via proton symport
   H+ [extracellular space] + L-valine [extracellular space] ⇌ H+ [cytosol] + L-valine [cytosol]
   Genes: 561180.4.peg.64

109. D-xylose transport via ABC system
   ATP [cytosol] + H2O [cytosol] + aldehydo-D-xylose [extracellular space] → ADP [cytosol] + H+ [cytosol] + phosphate [cytosol] + aldehydo-D-xylose [cytosol]

110. Y+Lat2 Utilized Transport
   L-argininium(1+) [extracellular space] + Ornithine [cytosol] ⇌ L-argininium(1+) [cytosol] + Ornithine [extracellular space]
   Genes: 561180.4.peg.882

111. Major Facilitator(MFS) TCDB:2.A.1.14.6
   Chloride [extracellular space] ⇌ Chloride [cytosol]
   Genes: 561180.4.peg.102 or 561180.4.peg.32

112. Copper transport via ABC system, EC 3.6.3.4
   ATP [cytosol] + Cu2+ [extracellular space] + H2O [cytosol] → ADP [cytosol] + Cu2+ [cytosol] + H+ [cytosol] + phosphate [cytosol]
   Genes: 561180.4.peg.1515 or 561180.4.peg.62

113. Copper export via ATPase, EC 3.6.3, 3.6.3.4
   ATP [cytosol] + Cu2+ [cytosol] + H2O [cytosol] → ADP [cytosol] + Cu2+ [extracellular space] + H+ [cytosol] + phosphate [cytosol]
   Genes: 561180.4.peg.1515 or 561180.4.peg.62

114. magnesium transport via ABC system, EC 3.6.3.2
   ATP [cytosol] + H2O [cytosol] + magnesium [extracellular space] → ADP [cytosol] + H+ [cytosol] + magnesium [cytosol] + phosphate [cytosol]

115. magnesium transport in/out via permease (no H+)
   magnesium [cytosol] ⇌ magnesium [extracellular space]
   Genes: 561180.4.peg.629